One subsystem of AGORA2 Escherichia coli EPEC C342 62, a genome-scale metabolic model of Escherichia coli EPEC C342 62, version 2.01: 8 reactions and 18 genes.

reaction | equation | compartment | EC | gene rule | PMID
Aminobutyraldehyde Dehydrogenase | 4-Aminobutanal + H2O + NAD+ → 4-Aminobutanoate + 2 H+ + NADH | cytosol | 1.2.1.-, 1.2.1.19, 1.2.1.3 | (WP_000153502.1 or WP_001075711.1 or WP_000115948.1 or WP_000183978.1) or BE74_RS14815 or (WP_000799956.1 or WP_001289165.1 or BE74_RS04490) or BE74_RS14950 | -
4-Aminobutyraldehyde:nad[c]+ oxidoreductase | 4-Aminobutanal + H2O + NADP+ ⇌ 4-Aminobutanoate + 2 H+ + NADPH | cytosol | 1.2.1.3 | WP_000153502.1 or WP_000115948.1 or WP_001075711.1 or WP_000183978.1 | -
Aspartate 1-Decarboxylase | L-aspartate + H+ → beta-alanine + CO2 | cytosol | 4.1.1.11, 4.1.1.15 | 766166.3.326.peg | -
beta-Alanyl-N(pai)-methyl-L-histidine hydrolase | Anserine + H2O ⇌ 3-Methylhistidine + beta-alanine | cytosol | - | WP_000444561.1 | -
N-(D-1-carboxyethyl)-beta-alanine:NAD+ oxidoreductase(beta-alanine-forming) | beta-Alanopine + H2O + NAD+ ⇌ beta-alanine + H+ + NADH + Pyruvate | cytosol | - | BE74_RS22425 or WP_000624375.1 | -
N-Acetyl-beta-alanine amidohydrolase | H2O + N-Acetyl-beta-alanine ⇌ Acetate + beta-alanine | cytosol | - | WP_000271153.1 or BE74_RS19395 or WP_001298738.1 | -
beta-Alanyl-CoA cmmonia-lyase | beta-Alanyl-CoA ⇌ H+ + Ammonium + acryloyl-CoA(4-) | cytosol | - | BE74_RS01830 or WP_001230081.1 | -
Beta-Aminopropion Aldehyde:NAD+ Oxidoreductase | beta-Aminopropion aldehyde + H2O + NAD+ → beta-alanine + 2 H+ + NADH | cytosol | - | (WP_000183978.1 or WP_000153502.1 or WP_000115948.1 or WP_001075711.1) or BE74_RS14950 | -

Subsystem: Beta-alanine metabolism